One subsystem of Gut microbiome atlas model msp_0125, a genome-scale metabolic model of Firmicutes bacterium CAG:24 / [Clostridium] sp. 2789STDY5834869 & 2789STDY5834922 (metagenomic species pangenome msp_0125): 18 reactions.
The model file names no subsystems; reactions are grouped by the subsystem or pathway that their identifiers have in BiGG, VMH, KEGG or MetaCyc, so a group may be only a fragment of its pathway.

1. L-Tyrosine:tRNA(Tyr) ligase (AMP-forming), EC 6.1.1.1
   ATP + H+ + L-Tyrosine + tRNA(Tyr) => PPi + AMP + L-Tyrosyl-tRNA(Tyr)  (cytosol)

2. L-Alanine:tRNA(Ala) ligase (AMP-forming), EC 6.1.1.7
   ATP + L-Alanine + H+ + tRNA(Ala) => PPi + AMP + L-Alanyl-tRNA  (cytosol)

3. L-Arginine:tRNA(Arg) ligase (AMP-forming), EC 6.1.1.19
   ATP + L-Arginine + H+ + tRNA(Arg) => PPi + AMP + L-Arginyl-tRNA  (cytosol)

4. L-Asparagine:tRNA(Asn) ligase (AMP-forming), EC 6.1.1.22
   ATP + H+ + L-Asparagine + tRNA(Asn) => PPi + AMP + Asn-tRNA(Asn)  (cytosol)

5. L-Cysteine:tRNA(Cys) ligase (AMP-forming), EC 6.1.1.16
   ATP + H+ + L-Cysteine + tRNA(Cys) => PPi + AMP + L-Cysteinyl-tRNA(Cys)  (cytosol)

6. L-Glutamine:tRNA(Gln) ligase (AMP-forming), EC 6.1.1.18
   ATP + L-Glutamine + H+ + tRNA(Gln) => PPi + AMP + Gln-tRNA(Gln)  (cytosol)

7. Glycine:tRNA(Gly) ligase (AMP-forming), EC 6.1.1.14
   ATP + Glycine + H+ + tRNA(Gly) => PPi + AMP + Glycyl-tRNA(Gly)  (cytosol)

8. L-Histidine:tRNA(His) ligase (AMP-forming), EC 6.1.1.21
   ATP + H+ + L-Histidine + tRNA(His) => PPi + AMP + L-Histidyl-tRNA(His)  (cytosol)

9. L-Isoleucine:tRNA(Ile) ligase (AMP-forming), EC 6.1.1.5
   ATP + H+ + L-Isoleucine + tRNA(Ile) => PPi + AMP + L-Isoleucyl-tRNA(Ile)  (cytosol)

10. L-Leucine:tRNA(Leu) ligase (AMP-forming), EC 6.1.1.4
   ATP + H+ + L-Leucine + tRNA(Leu) => PPi + AMP + L-Leucyl-tRNA  (cytosol)

11. L-Methionine:tRNAMet ligase (AMP-forming), EC 6.1.1.10
   ATP + L-Methionine + H+ + tRNA(Met) => PPi + AMP + L-Methionyl-tRNA  (cytosol)

12. L-Phenylalanine:tRNA(Ala) ligase (AMP-forming), EC 6.1.1.20
   ATP + L-Phenylalanine + H+ + tRNA(Phe) => PPi + AMP + L-Phenylalanyl-tRNA(Phe)  (cytosol)

13. L-Proline:tRNA(Pro) ligase (AMP-forming), EC 6.1.1.15
   ATP + H+ + L-Proline + tRNA(Pro) => PPi + AMP + L-Prolyl-tRNA(Pro)  (cytosol)

14. L-Serine:tRNA(Ser) ligase (AMP-forming), EC 6.1.1.11
   ATP + L-Serine + tRNA(Ser) => PPi + AMP + L-Seryl-tRNA(Ser)  (cytosol)

15. L-Threonine:tRNA(Thr) ligase (AMP-forming), EC 6.1.1.3
   ATP + L-Threonine + tRNA(Thr) => PPi + AMP + L-Threonyl-tRNA(Thr)  (cytosol)

16. L-Tryptophan -tRNA(Trp) ligase (AMP-forming), EC 6.1.1.2
   ATP + L-Tryptophan + H+ + tRNA(Trp) => PPi + AMP + L-Tryptophanyl-tRNA(Trp)  (cytosol)

17. L-Valine:tRNAVal ligase (AMP-forming), EC 6.1.1.9
   ATP + H+ + L-Valine + tRNA(Val) => PPi + AMP + L-Valyl-tRNA(Val)  (cytosol)

18. L-Aspartate:tRNA(Asp) ligase (AMP-forming), EC 6.1.1.12, 6.1.1.23
   ATP + L-Aspartate + H+ + tRNA(Asp) => PPi + AMP + L-Aspartyl-tRNA(Asp)  (cytosol)

Subsystem: Aminoacyl-tRNA biosynthesis